De Novo Triacylglycerol Biosynthesis TG(20:2(11Z,14Z)/22:0/18:3(9Z,12Z,15Z)) (SMP0034748, PW035650)

Organism: Homo sapiens
Category: Metabolite Pathway / Metabolic

Description
A triglyceride (TG, triacylglycerol, TAG, or triacylglyceride) is an ester derived from glycerol and three fatty acids. Triglycerides are the main constituents of body fat in humans and other animals, as well as vegetable fat. They are also present in the blood to enable the bidirectional transference of adipose fat and blood glucose from the liver, and are a major component of human skin oils. (Wikipedia) De novo biosynthesis of triglycerides is also known as the phosphatidic acid pathway, and it is mainly associated with the liver and adipose tissue. All membrane-localized enzymes are coloured dark green in the image. First, dihydroxyacetone phosphate (or glycerone phosphate) from glycolysis is used by the cytosolic enzyme glycerol-3-phosphate dehydrogenase [NAD(+)] to synthesize sn-glycerol 3-phosphate. Second, the mitochondrial outer membrane enzyme glycerol-3-phosphate acyltransferase esterifies an acyl-group to the sn-1 position of sn-glycerol 3-phosphate to form 1-acyl-sn-glycerol 3-phosphate (lysophosphatidic acid or LPA). The next three steps are localized to the endoplasmic reticulum membrane. The enzyme 1-acyl-sn-glycerol-3-phosphate acyltransferase converts LPA into phosphatidic acid (1,2-diacyl-sn-glycerol 3-phosphate) by esterifying an acyl-group to the sn-2 position of the glycerol backbone. Next, magnesium-dependent phosphatidate phosphatase catalyzes the conversion of phosphatidic acid into diacylglycerol. Last, the enzyme diacylglycerol O-acyltransferase synthesizes triacylglycerol from diacylglycerol and a fatty acyl-CoA.

Reactions
1. NADH + Dihydroxyacetone phosphate + Hydrogen Ion => NAD + Glycerol 3-phosphate; enzyme: Glycerol-3-phosphate dehydrogenase [NAD(+)], cytoplasmic (GPD1)
2. Eicosadienoyl-CoA + Glycerol 3-phosphate => Coenzyme A + LPA(20:2(11Z,14Z)/0:0); enzyme: Glycerol-3-phosphate acyltransferase 1, mitochondrial (GPAM)
3. Docosanoyl-CoA + LPA(20:2(11Z,14Z)/0:0) => Coenzyme A + PA(20:2(11Z,14Z)/22:0); enzyme: 1-acyl-sn-glycerol-3-phosphate acyltransferase alpha (AGPAT1)
4. Water + PA(20:2(11Z,14Z)/22:0) => DG(20:2(11Z,14Z)/22:0/0:0) + Phosphate; enzyme: Phosphatidate phosphatase LPIN1 (LPIN1)
5. DG(20:2(11Z,14Z)/22:0/0:0) + alpha-Linolenoyl-CoA => Coenzyme A + TG(20:2(11Z,14Z)/22:0/18:3(9Z,12Z,15Z)); enzyme: Diacylglycerol O-acyltransferase 1 (DGAT1)

Linked pathways
Glycolysis via Dihydroxyacetone phosphate

Proteins
Glycerol-3-phosphate acyltransferase 1, mitochondrial (GPAM, Q9HCL2); Glycerol-3-phosphate dehydrogenase [NAD(+)], cytoplasmic (GPD1, P21695); 1-acyl-sn-glycerol-3-phosphate acyltransferase alpha (AGPAT1, Q99943); Diacylglycerol O-acyltransferase 1 (DGAT1, O75907); Phosphatidate phosphatase LPIN1 (LPIN1, Q14693)

Metabolites
Coenzyme A; DG(20:2(11Z,14Z)/22:0/0:0); Dihydroxyacetone phosphate; Docosanoyl-CoA; Eicosadienoyl-CoA; Glycerol 3-phosphate; Hydrogen Ion; LPA(20:2(11Z,14Z)/0:0); NAD; NADH; PA(20:2(11Z,14Z)/22:0); Phosphate; TG(20:2(11Z,14Z)/22:0/18:3(9Z,12Z,15Z)); Water; alpha-Linolenoyl-CoA

References
PMID 18238778, PMID 21873652, PMID 16214399, PMID 8944226, PMID 24549054, PMID 7772607, PMID 14702039, PMID 17974005